carveme_chrys (tamascogustavo/projeto_henrique): Exchange and demand reactions
Organism: an organism or community that the file does not name
4 reactions.

Boundary reactions, cytosol, leaves the system: 5-Methylthio-5-deoxy-D-ribulose 1-phosphate; Aminoacetaldehyde.

Boundary reactions, extracellular space, both ways: Myo-Inositol; Propanoyl phosphate.